# Cardiolipin Biosynthesis CL(i-13:0/i-18:0/i-14:0/i-20:0) (SMP0059007, PW059943)

Organism: Homo sapiens
Category: Disease

## Description
Cardiolipin (CL) is an important component of the inner mitochondrial membrane where it constitutes about 20% of the total lipid composition. It is essential for the optimal function of numerous enzymes that are involved in mitochondrial energy metabolism. (Wikipedia) Cardiolipin biosynthesis occurs mainly in the mitochondria, but there also exists an alternative synthesis route for CDP-diacylglycerol that takes place in the endoplasmic reticulum. This second route may supplement this pathway. All membrane-localized enzymes are coloured dark green in the image. First, dihydroxyacetone phosphate (or glycerone phosphate) from glycolysis is used by the cytosolic enzyme glycerol-3-phosphate dehydrogenase [NAD(+)] to synthesize sn-glycerol 3-phosphate. Second, the mitochondrial outer membrane enzyme glycerol-3-phosphate acyltransferase esterifies an acyl-group to the sn-1 position of sn-glycerol 3-phosphate to form 1-acyl-sn-glycerol 3-phosphate (lysophosphatidic acid or LPA). Third, the enzyme 1-acyl-sn-glycerol-3-phosphate acyltransferase converts LPA into phosphatidic acid (PA or 1,2-diacyl-sn-glycerol 3-phosphate) by esterifying an acyl-group to the sn-2 position of the glycerol backbone. PA is then transferred to the inner mitochondrial membrane to continue cardiolipin synthesis. Fourth, magnesium-dependent phosphatidate cytidylyltransferase catalyzes the conversion of PA into CDP-diacylglycerol. Fifth, CDP-diacylglycerol--glycerol-3-phosphate 3-phosphatidyltransferase synthesizes phosphatidylglycerophosphate (PGP). Sixth, phosphatidylglycerophosphatase and protein-tyrosine phosphatase dephosphorylates PGP to form phosphatidylglycerol (PG). Last, cardiolipin synthase catalyzes the synthesis of cardiolipin by transferring a phosphatidyl group from a second CDP-diacylglycerol to PG. It requires a divalent metal cation cofactor. Newly synthesized cardiolipins undergo remodeling, a process carried out by the enzyme tafazzin. A mutated tafazzin gene disrupts this post-synthetic remodeling and causes Barth syndrome (BTHS), an X-linked human disease (PMID: 16973164). BTHS patients seem to lack acyl specificity and consequently, many potential cardiolipin species can exist (PMID: 16226238).

## Proteins
Phosphatidate cytidylyltransferase 2 (CDS2, O95674); Cardiolipin synthase (CRLS1, Q9UJA2); CDP-diacylglycerol--glycerol-3-phosphate 3-phosphatidyltransferase, mitochondrial (PGS1, Q32NB8); Glycerol-3-phosphate acyltransferase 1, mitochondrial (GPAM, Q9HCL2); Glycerol-3-phosphate dehydrogenase [NAD(+)], cytoplasmic (GPD1, P21695); Phosphatidylglycerophosphatase and protein-tyrosine phosphatase 1 (PTPMT1, Q8WUK0); 1-acyl-sn-glycerol-3-phosphate acyltransferase epsilon (AGPAT5, Q9NUQ2)

## Metabolites
CDP-DG(i-13:0/i-18:0); CDP-DG(i-14:0/i-20:0); CL(i-13:0/i-18:0/i-14:0/i-20:0); Coenzyme A; Cytidine monophosphate; Cytidine triphosphate; Dihydroxyacetone phosphate; Glycerol 3-phosphate; Hydrogen Ion; Isooctadecanoyl-CoA; Isotridecanoyl-CoA; LPA(i-13:0/0:0); NAD; NADH; PA(i-13:0/i-18:0); PG(i-13:0/i-18:0); PGP(i-13:0/i-18:0); Phosphate; Pyrophosphate; Water

## Reactions
1. NADH + Dihydroxyacetone phosphate + Hydrogen Ion => NAD + Glycerol 3-phosphate; enzyme: Glycerol-3-phosphate dehydrogenase [NAD(+)], cytoplasmic (GPD1)
2. Isotridecanoyl-CoA + Glycerol 3-phosphate => Coenzyme A + LPA(i-13:0/0:0); enzyme: Glycerol-3-phosphate acyltransferase 1, mitochondrial (GPAM)
3. LPA(i-13:0/0:0) + Isooctadecanoyl-CoA => Coenzyme A + PA(i-13:0/i-18:0); enzyme: 1-acyl-sn-glycerol-3-phosphate acyltransferase epsilon (AGPAT5)
4. Cytidine triphosphate + PA(i-13:0/i-18:0) => CDP-DG(i-13:0/i-18:0) + Pyrophosphate; enzyme: Phosphatidate cytidylyltransferase 2 (CDS2); EC 2.7.7.41
5. CDP-DG(i-13:0/i-18:0) + Glycerol 3-phosphate => Cytidine monophosphate + PGP(i-13:0/i-18:0); enzyme: CDP-diacylglycerol--glycerol-3-phosphate 3-phosphatidyltransferase, mitochondrial (PGS1); EC 2.7.8.5
6. PGP(i-13:0/i-18:0) + Water => PG(i-13:0/i-18:0) + Phosphate; enzyme: Phosphatidylglycerophosphatase and protein-tyrosine phosphatase 1 (PTPMT1)
7. PG(i-13:0/i-18:0) + CDP-DG(i-14:0/i-20:0) => Cytidine monophosphate + CL(i-13:0/i-18:0/i-14:0/i-20:0); enzyme: Cardiolipin synthase (CRLS1)

## Linked pathways
Glycolysis via Dihydroxyacetone phosphate

## References
PMID 16678169, PMID 21173190, PMID 22409430, PMID 18238778, PMID 16460752, PMID 24549054, PMID 7772607, PMID 14702039, PMID 17974005